Cardiolipin Biosynthesis CL(i-13:0/i-16:0/i-24:0/i-16:0) (SMP0058500, PW059425)

Organism: Homo sapiens
Category: Disease

Summary:
Cardiolipin (CL) is an important component of the inner mitochondrial membrane where it constitutes about 20% of the total lipid composition. It is essential for the optimal function of numerous enzymes that are involved in mitochondrial energy metabolism. (Wikipedia) Cardiolipin biosynthesis occurs mainly in the mitochondria, but there also exists an alternative synthesis route for CDP-diacylglycerol that takes place in the endoplasmic reticulum. This second route may supplement this pathway. All membrane-localized enzymes are coloured dark green in the image. First, dihydroxyacetone phosphate (or glycerone phosphate) from glycolysis is used by the cytosolic enzyme glycerol-3-phosphate dehydrogenase [NAD(+)] to synthesize sn-glycerol 3-phosphate. Second, the mitochondrial outer membrane enzyme glycerol-3-phosphate acyltransferase esterifies an acyl-group to the sn-1 position of sn-glycerol 3-phosphate to form 1-acyl-sn-glycerol 3-phosphate (lysophosphatidic acid or LPA). Third, the enzyme 1-acyl-sn-glycerol-3-phosphate acyltransferase converts LPA into phosphatidic acid (PA or 1,2-diacyl-sn-glycerol 3-phosphate) by esterifying an acyl-group to the sn-2 position of the glycerol backbone. PA is then transferred to the inner mitochondrial membrane to continue cardiolipin synthesis. Fourth, magnesium-dependent phosphatidate cytidylyltransferase catalyzes the conversion of PA into CDP-diacylglycerol. Fifth, CDP-diacylglycerol--glycerol-3-phosphate 3-phosphatidyltransferase synthesizes phosphatidylglycerophosphate (PGP). Sixth, phosphatidylglycerophosphatase and protein-tyrosine phosphatase dephosphorylates PGP to form phosphatidylglycerol (PG). Last, cardiolipin synthase catalyzes the synthesis of cardiolipin by transferring a phosphatidyl group from a second CDP-diacylglycerol to PG. It requires a divalent metal cation cofactor. Newly synthesized cardiolipins undergo remodeling, a process carried out by the enzyme tafazzin. A mutated tafazzin gene disrupts this post-synthetic remodeling and causes Barth syndrome (BTHS), an X-linked human disease (PMID: 16973164). BTHS patients seem to lack acyl specificity and consequently, many potential cardiolipin species can exist (PMID: 16226238).

Reactions:
1. NADH + Dihydroxyacetone phosphate + Hydrogen Ion => NAD + Glycerol 3-phosphate; catalyst: Glycerol-3-phosphate dehydrogenase [NAD(+)], cytoplasmic (GPD1)
2. Isotridecanoyl-CoA + Glycerol 3-phosphate => Coenzyme A + LPA(i-13:0/0:0); catalyst: Glycerol-3-phosphate acyltransferase 1, mitochondrial (GPAM)
3. LPA(i-13:0/0:0) + Isohexadecanoyl-CoA => Coenzyme A + PA(i-13:0/i-16:0); catalyst: 1-acyl-sn-glycerol-3-phosphate acyltransferase epsilon (AGPAT5)
4. PA(i-13:0/i-16:0) + Cytidine triphosphate => CDP-DG(i-13:0/i-16:0) + Pyrophosphate; catalyst: Phosphatidate cytidylyltransferase 2 (CDS2); EC 2.7.7.41
5. CDP-DG(i-13:0/i-16:0) + Glycerol 3-phosphate => Cytidine monophosphate + PGP(i-13:0/i-16:0); catalyst: CDP-diacylglycerol--glycerol-3-phosphate 3-phosphatidyltransferase, mitochondrial (PGS1); EC 2.7.8.5
6. Water + PGP(i-13:0/i-16:0) => PG(i-13:0/i-16:0) + Phosphate; catalyst: Phosphatidylglycerophosphatase and protein-tyrosine phosphatase 1 (PTPMT1)
7. PG(i-13:0/i-16:0) + CDP-DG(i-24:0/i-16:0) => Cytidine monophosphate + CL(i-13:0/i-16:0/i-24:0/i-16:0); catalyst: Cardiolipin synthase (CRLS1)

Linked pathways:
Glycolysis via Dihydroxyacetone phosphate

Proteins:
Phosphatidate cytidylyltransferase 2 (CDS2, O95674); Cardiolipin synthase (CRLS1, Q9UJA2); CDP-diacylglycerol--glycerol-3-phosphate 3-phosphatidyltransferase, mitochondrial (PGS1, Q32NB8); Glycerol-3-phosphate acyltransferase 1, mitochondrial (GPAM, Q9HCL2); Glycerol-3-phosphate dehydrogenase [NAD(+)], cytoplasmic (GPD1, P21695); Phosphatidylglycerophosphatase and protein-tyrosine phosphatase 1 (PTPMT1, Q8WUK0); 1-acyl-sn-glycerol-3-phosphate acyltransferase epsilon (AGPAT5, Q9NUQ2)

Metabolites:
CDP-DG(i-13:0/i-16:0); CDP-DG(i-24:0/i-16:0); CL(i-13:0/i-16:0/i-24:0/i-16:0); Coenzyme A; Cytidine monophosphate; Cytidine triphosphate; Dihydroxyacetone phosphate; Glycerol 3-phosphate; Hydrogen Ion; Isohexadecanoyl-CoA; Isotridecanoyl-CoA; LPA(i-13:0/0:0); NAD; NADH; PA(i-13:0/i-16:0); PG(i-13:0/i-16:0); PGP(i-13:0/i-16:0); Phosphate; Pyrophosphate; Water

References:
PMID 16678169, PMID 21173190, PMID 22409430, PMID 18238778, PMID 16460752, PMID 24549054, PMID 7772607, PMID 14702039, PMID 17974005